One subsystem of AGORA2 Bacillus cereus FRI 35, a genome-scale metabolic model of Bacillus cereus FRI 35, version 2.01: 3 reactions and 4 genes.

1. NADH:hydroxylamine oxidoreductase
   Water + Nicotinamide adenine dinucleotide + Ammonium ⇌ 2 proton + Hydroxylamine + Nicotinamide adenine dinucleotide - reduced  (cytosol)
   Genes: WP_000458874.1 or BCK_RS18730

2. nitric oxide dioxygenase, EC 1.14.12.17
   Nicotinamide adenine dinucleotide - reduced + 2 Nitric oxide + 2 O2 → proton + Nicotinamide adenine dinucleotide + 2 Nitrate  (cytosol)
   Genes: 1217984.3.227_87.peg or 1217984.3.5223_87.peg

3. nitric oxide dioxygenase, EC 1.14.12.17
   Nicotinamide adenine dinucleotide phosphate - reduced + 2 Nitric oxide + 2 O2 → proton + Nicotinamide adenine dinucleotide phosphate + 2 Nitrate  (cytosol)
   Genes: 1217984.3.227_87.peg or 1217984.3.5223_87.peg

Subsystem: Nitrogen metabolism